Metabolic pathways - Pseudomonas anuradhapurensis (part 6 of 9)
KEGG pathway panh01100
Organism: Pseudomonas anuradhapurensis (Prokaryotes > Bacteria > other Gammaproteobacteria > Pseudomonas)
Genes are placed on KEGG's reference pathway by orthology. The organism may not use every step.

Polyamine biosynthesis, arginine => agmatine => putrescine => spermidine (module M00133, partly present):
(1) L-Arginine <=> Agmatine. L-Arginine <=> Agmatine + CO2 (R00566, EC 4.1.1.19). Catalysed by arginine decarboxylase: HU763_016015; arginine decarboxylase: speA (HU763_002990).
(2) Agmatine <=> Putrescine. Agmatine + H2O <=> Putrescine + Urea (R01157, EC 3.5.3.11). Catalysed by agmatinase: speB (HU763_009030).
(3) New starting compound: S-Adenosyl-L-methionine <=> S-Adenosylmethioninamine. Reaction R00178. No gene is listed for this step.
(4) S-Adenosylmethioninamine + Putrescine <=> Spermidine. Reaction R01920. No gene is listed for this step.

Acylglycerol degradation (module M00098, partly present):
(1) Triacylglycerol <=> 1,2-Diacyl-sn-glycerol. Triacylglycerol + H2O <=> 1,2-Diacyl-sn-glycerol + Fatty acid (R02250, EC 3.1.1.3). Catalysed by triacylglycerol lipase: HU763_021740.
(2) 1,2-Diacyl-sn-glycerol <=> 1-Acylglycerol. 1,2-Diacyl-sn-glycerol + H2O <=> 1-Acylglycerol + Fatty acid (R02687, EC 3.1.1.3). Catalysed by triacylglycerol lipase: HU763_021740.
(3) 1-Acylglycerol <=> Glycerol. Reaction R01351. No gene is listed for this step.

Galactose degradation, Leloir pathway, galactose => alpha-D-glucose-1P (module M00632, partly present):
(1) D-Galactose <=> alpha-D-Galactose (R10619, EC 5.1.3.3). Catalysed by aldose 1-epimerase: HU763_018695.
(2) alpha-D-Galactose <=> alpha-D-Galactose 1-phosphate. Reaction R01092. No gene is listed for this step.
(3) alpha-D-Galactose 1-phosphate + UDP-glucose <=> UDP-alpha-D-galactose + D-Glucose 1-phosphate. Reaction R00955. No gene is listed for this step.
(4) UDP-alpha-D-galactose <=> UDP-glucose. UDP-glucose <=> UDP-alpha-D-galactose (R00291, EC 5.1.3.2). Catalysed by UDP-glucose 4-epimerase: HU763_002670, galE (HU763_012110).

Glycogen degradation, glycogen => glucose-6P (module M00855, partly present):
(1) Starch <=> D-Glucose 1-phosphate. Starch + Orthophosphate <=> Amylose + D-Glucose 1-phosphate (R02111, EC 2.4.1.1). Catalysed by glycogen phosphorylase: HU763_022650; 4-alpha-glucanotransferase: malQ (HU763_015575).
(2) D-Glucose 1-phosphate <=> D-Glucose 6-phosphate (R08639, EC 5.4.2.2). Catalysed by phosphoglucomutase: pgm; phosphomannomutase / phosphoglucomutase: HU763_024020.

GDP-DDmanHep biosynthesis, sedoheptulose-7P => GDP-DDmanHep (module M01028, partly present):
(1) Sedoheptulose 7-phosphate <=> D-glycero-alpha-D-manno-Heptose 7-phosphate (R09769, EC 5.3.1.28). Catalysed by D-sedoheptulose 7-phosphate isomerase: HU763_020140.
(2) D-glycero-alpha-D-manno-Heptose 7-phosphate <=> D-glycero-alpha-D-manno-Heptose 1,7-bisphosphate. Reaction R09770. No gene is listed for this step.
(3) D-glycero-alpha-D-manno-Heptose 1,7-bisphosphate <=> D-glycero-alpha-D-manno-Heptose 1-phosphate. D-glycero-alpha-D-manno-Heptose 1,7-bisphosphate + H2O <=> D-glycero-alpha-D-manno-Heptose 1-phosphate + Orthophosphate (R09771, EC 3.1.3.83). Catalysed by D-glycero-D-manno-heptose 1,7-bisphosphate phosphatase: gmhB.
(4) D-glycero-alpha-D-manno-Heptose 1-phosphate <=> GDP-D-glycero-alpha-D-manno-heptose. Reaction R09772. No gene is listed for this step.

Dimethylsulfoniopropionate (DMSP) degradation, demethylation pathway, DMSP => methanethiol (module M00990, partly present):
(1) S,S-Dimethyl-beta-propiothetin <=> 3-(Methylthio)propanoate. Reaction R10333. No gene is listed for this step.
(2) 3-(Methylthio)propanoate <=> 3-(Methylthio)propanoyl-CoA. ATP + 3-(Methylthio)propanoate + CoA <=> AMP + Diphosphate + 3-(Methylthio)propanoyl-CoA (R10820, EC 6.2.1.44). Catalysed by 3-(methylthio)propionyl---CoA ligase: HU763_013310.
(3) 3-(Methylthio)propanoyl-CoA <=> 3-(Methylthio)acryloyl-CoA. 3-(Methylthio)propanoyl-CoA + Acceptor <=> 3-(Methylthio)acryloyl-CoA + Reduced acceptor (R11130, EC 1.3.99.41). Catalysed by 3-(methylsulfanyl)propanoyl-CoA dehydrogenase: HU763_001710, HU763_001720, HU763_011910, HU763_013315.
(4) 3-(Methylthio)acryloyl-CoA <=> Methanethiol + Acetaldehyde. Reaction R10936. No gene is listed for this step.

Zeaxanthin biosynthesis, lycopene => beta-carotene => zeaxanthin (module M01045, partly present):
(1) Lycopene <=> gamma-Carotene. Reaction R05341. No gene is listed for this step.
(2) gamma-Carotene <=> beta-Carotene. Reaction R03824. No gene is listed for this step.
(3) beta-Carotene => beta-Cryptoxanthin. beta-Carotene + 2 Reduced ferredoxin + H+ + Oxygen <=> beta-Cryptoxanthin + 2 Oxidized ferredoxin + H2O (R07558, EC 1.14.15.24). Catalysed by beta-carotene 3-hydroxylase: HU763_012410.
(4) beta-Cryptoxanthin => Zeaxanthin. beta-Cryptoxanthin + 2 Reduced ferredoxin + H+ + Oxygen <=> Zeaxanthin + 2 Oxidized ferredoxin + H2O (R07559, EC 1.14.15.24). Catalysed by beta-carotene 3-hydroxylase: HU763_012410.

Further reactions:
  3-Oxopropanoate <=> 3-Hydroxypropanoate. 3-Hydroxypropanoate + NADP+ <=> 3-Oxopropanoate + NADPH + H+ (R09289, EC 1.1.1.-). Catalysed by 3-hydroxy acid dehydrogenase / malonic semialdehyde reductase: HU763_002430.
  3-Hydroxypropionyl-CoA <=> Propenoyl-CoA. 3-Hydroxypropionyl-CoA <=> Propenoyl-CoA + H2O (R03045, EC 4.2.1.17). Catalysed by enoyl-CoA hydratase: HU763_009120, HU763_012610; 3-hydroxyacyl-CoA dehydrogenase / enoyl-CoA hydratase / 3-hydroxybutyryl-CoA epimerase / enoyl-CoA isomerase: fadB.
  2-Hydroxymuconate <=> gamma-Oxalocrotonate (R03966, EC 5.3.2.6). Catalysed by 4-oxalocrotonate tautomerase: HU763_013655.
  2-Hydroxy-5-methyl-cis,cis-muconate <=> 2-Oxo-5-methyl-cis-muconate (R05389, EC 5.3.2.6). Catalysed by 4-oxalocrotonate tautomerase: HU763_013655.
  3-Oxo-OPC8-CoA <=> OPC6-CoA. OPC6-CoA + Acetyl-CoA <=> CoA + 3-Oxo-OPC8-CoA (R07891, EC 2.3.1.16). Catalysed by acetyl-CoA acyltransferase: fadA.
  3-Oxo-OPC6-CoA <=> OPC4-CoA. OPC4-CoA + Acetyl-CoA <=> CoA + 3-Oxo-OPC6-CoA (R07895, EC 2.3.1.16). Catalysed by acetyl-CoA acyltransferase: fadA.
  3-Oxo-OPC4-CoA <=> (+)-7-Isojasmonic acid CoA. (+)-7-Isojasmonic acid CoA + Acetyl-CoA <=> CoA + 3-Oxo-OPC4-CoA (R07899, EC 2.3.1.16). Catalysed by acetyl-CoA acyltransferase: fadA.
  2-Oxoglutarate <=> L-Glutamate. L-Glutamate + NADP+ + H2O <=> 2-Oxoglutarate + Ammonia + NADPH + H+ (R00248, EC 1.4.1.13, 1.4.1.4). Catalysed by glutamate dehydrogenase (NADP+): gdhA (HU763_003550); glutamate synthase (NADPH) large chain: gltB (HU763_022905); glutamate synthase (NADPH) small chain: HU763_022900.
  L-Glutamate <=> L-threo-3-Methylaspartate. L-threo-3-Methylaspartate <=> L-Glutamate (R00262, EC 5.4.99.1). Catalysed by methylaspartate mutase sigma subunit: HU763_000920; methylaspartate mutase epsilon subunit: HU763_000905.
  D-Erythrose 4-phosphate + Glycerone phosphate <=> Sedoheptulose 1,7-bisphosphate. Sedoheptulose 1,7-bisphosphate <=> Glycerone phosphate + D-Erythrose 4-phosphate (R01829, EC 4.1.2.13). Catalysed by fructose-bisphosphate aldolase, class II: fba.
  5'-Methylthioadenosine <=> 5-Methylthio-D-ribose. 5'-Methylthioadenosine + H2O <=> Adenine + 5-Methylthio-D-ribose (R01401, EC 3.2.2.9). Catalysed by adenosylhomocysteine nucleosidase: HU763_012450.
  5'-Methylthioadenosine <=> S-Methyl-5-thio-D-ribose 1-phosphate. 5'-Methylthioadenosine + Orthophosphate <=> Adenine + S-Methyl-5-thio-D-ribose 1-phosphate (R01402, EC 2.4.2.28). Catalysed by purine-nucleoside/S-methyl-5'-thioadenosine phosphorylase / adenosine deaminase: pgeF.
  S-Methyl-5-thio-D-ribose 1-phosphate <=> S-Methyl-5-thio-D-ribulose 1-phosphate (R04420, EC 5.3.1.23). Catalysed by methylthioribose-1-phosphate isomerase: mtnA (HU763_007065).
  1,2-Dihydroxy-5-(methylthio)pent-1-en-3-one <=> 4-Methylthio-2-oxobutanoic acid. 1,2-Dihydroxy-5-(methylthio)pent-1-en-3-one + Oxygen <=> 4-Methylthio-2-oxobutanoic acid + Formate (R07364, EC 1.13.11.54). Catalysed by 1,2-dihydroxy-3-keto-5-methylthiopentene dioxygenase: HU763_007330.
  4-Methylthio-2-oxobutanoic acid <=> L-Methionine. 4-Methylthio-2-oxobutanoic acid + L-Glutamate <=> L-Methionine + 2-Oxoglutarate (R07396, EC 2.6.1.57). Catalysed by aromatic-amino-acid transaminase: HU763_007775, HU763_013465.
  trans-Anhydromevalonate 5-phosphate <=> Isopentenyl phosphate. trans-Anhydromevalonate 5-phosphate <=> Isopentenyl phosphate + CO2 (R12895, EC 4.1.1.126). Catalysed by flavin prenyltransferase: ubiX.
  Phosphoenolpyruvate <=> Pyruvate. ATP + Pyruvate <=> ADP + Phosphoenolpyruvate (R00200, EC 2.7.1.40). Catalysed by pyruvate kinase: pyk (HU763_016720), pyk (HU763_019770).
  2-Phosphoglycolate <=> Glycolate. 2-Phosphoglycolate + H2O <=> Glycolate + Orthophosphate (R01334, EC 3.1.3.18). Catalysed by phosphoglycolate phosphatase: HU763_000265, HU763_002020, HU763_007650, HU763_008940.
  Glycolate + Oxygen <=> Glyoxylate + Hydrogen peroxide (R00475, EC 1.1.3.15). Catalysed by glycolate dehydrogenase FAD-linked subunit: glcD (HU763_010490); glycolate dehydrogenase FAD-binding subunit: glcE (HU763_010485); glycolate dehydrogenase iron-sulfur subunit: glcF (HU763_010480).
  Hydroxypyruvate <=> D-Glycerate. D-Glycerate + NADP+ <=> Hydroxypyruvate + NADPH + H+ (R01392, EC 1.1.1.79, 1.1.1.81). Catalysed by glyoxylate/hydroxypyruvate/2-ketogluconate reductase: HU763_020455.
  Uridine <=> alpha-D-Ribose 1-phosphate. Uridine + Orthophosphate <=> Uracil + alpha-D-Ribose 1-phosphate (R01876, EC 2.4.2.2). Catalysed by purine/pyrimidine-nucleoside phosphorylase: HU763_016460.
  D-Ribulose 1-phosphate <=> Glycerone phosphate. D-Ribulose 1-phosphate <=> Glycerone phosphate + Glycolaldehyde (R12696, EC 4.1.2.17). Catalysed by L-fuculose-phosphate aldolase: HU763_008270.
  Demethylmenaquinol <=> Menaquinol. Demethylmenaquinol + S-Adenosyl-L-methionine <=> Menaquinol + S-Adenosyl-L-homocysteine (R09736, EC 2.1.1.163). Catalysed by demethylmenaquinone methyltransferase / 2-methoxy-6-polyprenyl-1,4-benzoquinol methylase: ubiE.
  trans-Cinnamate <=> cis-3-(3-Carboxyethenyl)-3,5-cyclohexadiene-1,2-diol. trans-Cinnamate + Oxygen + NADH + H+ <=> cis-3-(3-Carboxyethenyl)-3,5-cyclohexadiene-1,2-diol + NAD+ (R06783, EC 1.14.12.19). Catalysed by 3-phenylpropionate/trans-cinnamate dioxygenase ferredoxin component: HU763_011870.
  Coproporphyrin III <=> Fe-coproporphyrin III. Fe-coproporphyrin III + 2 H+ <=> Coproporphyrin III + Fe2+ (R11329, EC 4.99.1.9). Catalysed by protoporphyrin/coproporphyrin ferrochelatase: hemH.
  Oxaloacetate <=> L-Aspartate. L-Aspartate + 2-Oxoglutarate <=> Oxaloacetate + L-Glutamate (R00355, EC 2.6.1.1). Catalysed by aspartate aminotransferase: HU763_013980.
  Pyruvate <=> L-Alanine. L-Alanine + 2-Oxoglutarate <=> Pyruvate + L-Glutamate (R00258, EC 2.6.1.2). Catalysed by alanine-synthesizing transaminase: HU763_007510.
  N-Acetyl-L-citrulline <=> L-Citrulline. N-Acetyl-L-citrulline + H2O <=> Acetate + L-Citrulline (R09107, EC 3.5.1.16). Catalysed by acetylornithine deacetylase: argE.
  Anthraniloyl-CoA <=> 2-Methylquinolin-4-ol. Anthraniloyl-CoA + 2 Malonyl-CoA <=> 2-Methylquinolin-4-ol + 3 CO2 + 3 CoA (R12049, EC 2.3.1.-). Catalysed by acyl carrier protein: acpP (HU763_007690), HU763_024505.
  Indoleglycerol phosphate <=> Indole. Indoleglycerol phosphate <=> Indole + D-Glyceraldehyde 3-phosphate (R02340, EC 4.2.1.20). Catalysed by tryptophan synthase alpha chain: trpA; tryptophan synthase beta chain: trpB.
  Acetyl phosphate <=> Acetyl-CoA. Acetyl-CoA + Orthophosphate <=> CoA + Acetyl phosphate (R00230, EC 2.3.1.8). Catalysed by phosphate acetyltransferase: pta (HU763_004105).
  Acetate <=> Acetyl-CoA. ATP + Acetate + CoA <=> AMP + Diphosphate + Acetyl-CoA (R00235, EC 6.2.1.1). Catalysed by acetyl-CoA synthetase: HU763_009100, acs (HU763_017390), acs (HU763_021010).
  5,10-Methylenetetrahydrofolate <=> 5-Methyltetrahydrofolate. 5-Methyltetrahydrofolate + NAD+ <=> 5,10-Methylenetetrahydrofolate + NADH + H+ (R07168, EC 1.5.1.54). Catalysed by methylenetetrahydrofolate reductase (NADH): HU763_020635, metF (HU763_022310).
  L-4-Hydroxyphenylglycine + L-Arginine + L-Serine <=> Nocardicin G. 5 ATP + 3 L-4-Hydroxyphenylglycine + L-Arginine + L-Serine + H2O <=> 5 AMP + 5 Diphosphate + Nocardicin G + L-4-Hydroxyphenylglycyl-L-arginine (R10880). Catalysed by MbtH protein: HU763_010240, HU763_015720.
  D-Glyceraldehyde 3-phosphate <=> 3-Phospho-D-glycerate. D-Glyceraldehyde 3-phosphate + NADP+ + H2O <=> 3-Phospho-D-glycerate + NADPH + H+ (R01058, EC 1.2.1.9). Catalysed by glyceraldehyde-3-phosphate dehydrogenase (NADP+): HU763_012945.
  5-Aminopentanal <=> 5-Aminopentanoate. 5-Aminopentanal + NAD+ + H2O <=> 5-Aminopentanoate + NADH + H+ (R12215, EC 1.2.1.19). Catalysed by aminobutyraldehyde dehydrogenase: HU763_005545.
  Phosphoenolpyruvate <=> 3-Phosphonopyruvate (R00661, EC 5.4.2.9). Catalysed by phosphoenolpyruvate phosphomutase: aepX (HU763_013985).
  Thiamin monophosphate <=> Thiamine. Thiamin monophosphate + H2O <=> Thiamine + Orthophosphate (R02135, EC 3.1.3.100). Catalysed by ribosome biogenesis GTPase / thiamine phosphate phosphatase: rsgA (HU763_021965).
  L-Tryptophan <=> Tryptamine. L-Tryptophan <=> Tryptamine + CO2 (R00685, EC 4.1.1.105, 4.1.1.28). Catalysed by aromatic-L-amino-acid/L-tryptophan decarboxylase: HU763_014475.
  UDP-N-acetyl-alpha-D-glucosamine <=> UDP-2-acetamido-4-dehydro-2,6-dideoxyglucose. UDP-N-acetyl-alpha-D-glucosamine <=> UDP-2-acetamido-4-dehydro-2,6-dideoxyglucose + H2O (R10266, EC 4.2.1.135). Catalysed by UDP-N-acetylglucosamine 4,6-dehydratase: HU763_007195.
  Nicotinate <=> 6-Hydroxynicotinate. Nicotinate + H2O + 2 Ferricytochrome <=> 6-Hydroxynicotinate + 2 Ferrocytochrome + 2 H+ (R09473, EC 1.17.2.1). Catalysed by nicotinate dehydrogenase subunit A: HU763_008055; nicotinate dehydrogenase subunit B: HU763_008050.
  L-Threonine <=> 2-Oxobutanoate. L-Threonine <=> 2-Oxobutanoate + Ammonia (R00996, EC 4.3.1.19). Catalysed by threonine dehydratase: eutB, HU763_012375, ilvA; L-serine/L-threonine ammonia-lyase: HU763_011715.
  S-Adenosyl-L-homocysteine <=> S-Ribosyl-L-homocysteine. S-Adenosyl-L-homocysteine + H2O <=> S-Ribosyl-L-homocysteine + Adenine (R00194, EC 3.2.2.9). Catalysed by adenosylhomocysteine nucleosidase: HU763_012450.
  L-Cystathionine <=> L-Cysteine. L-Cystathionine + H2O <=> L-Cysteine + Ammonia + 2-Oxobutanoate (R01001, EC 4.4.1.1). Catalysed by cystathionine gamma-lyase: HU763_017990.
  7,8-Dihydroneopterin 3'-triphosphate <=> 6-Pyruvoyltetrahydropterin. 7,8-Dihydroneopterin 3'-triphosphate <=> 6-Pyruvoyltetrahydropterin + Triphosphate (R04286, EC 4.2.3.12). Catalysed by 6-pyruvoyltetrahydropterin/6-carboxytetrahydropterin synthase: queD.
  L-Tyrosine <=> Tyramine. L-Tyrosine <=> Tyramine + CO2 (R00736, EC 4.1.1.28). Catalysed by aromatic-L-amino-acid/L-tryptophan decarboxylase: HU763_014475.
  Ammonia <=> L-Glutamine. ATP + L-Glutamate + Ammonia <=> ADP + Orthophosphate + L-Glutamine (R00253, EC 6.3.1.2). Catalysed by glutamine synthetase: HU763_008920, HU763_012210, HU763_017235, HU763_017685, glnA (HU763_022675), HU763_023475, HU763_023480, HU763_024085.
  (2R)-3-Sulfolactate <=> 3-Sulfopyruvate. (2R)-3-Sulfolactate + NAD+ <=> 3-Sulfopyruvate + NADH + H+ (R07136, EC 1.1.1.37). Catalysed by malate dehydrogenase: HU763_003465.
  Propanoyl-CoA <=> Propenoyl-CoA. Electron-transferring flavoprotein + Propanoyl-CoA <=> Reduced electron-transferring flavoprotein + Propenoyl-CoA (R04432, EC 1.3.8.1). Catalysed by butyryl-CoA dehydrogenase: HU763_009115.
  3-Oxopropanoate <=> Acetyl-CoA. 3-Oxopropanoate + CoA + NAD+ <=> Acetyl-CoA + CO2 + NADH + H+ (R00705, EC 1.2.1.18, 1.2.1.27). Catalysed by malonate-semialdehyde dehydrogenase (acetylating) / methylmalonate-semialdehyde dehydrogenase: HU763_003135, HU763_020820.
  3-Oxopropanoate <=> Acetyl-CoA. 3-Oxopropanoate + CoA + NADP+ <=> Acetyl-CoA + CO2 + NADPH + H+ (R00706, EC 1.2.1.18). Catalysed by malonate-semialdehyde dehydrogenase (acetylating) / methylmalonate-semialdehyde dehydrogenase: HU763_003135, HU763_020820.
  5-Carboxymethyl-2-hydroxymuconate <=> 5-Carboxy-2-oxohept-3-enedioate (R04379, EC 5.3.3.10). Catalysed by 5-carboxymethyl-2-hydroxymuconate isomerase: HU763_017980.
  Acetoacetate <=> (R)-3-Hydroxybutanoate. (R)-3-Hydroxybutanoate + NAD+ <=> Acetoacetate + NADH + H+ (R01361, EC 1.1.1.30). Catalysed by 3-hydroxybutyrate dehydrogenase: hbdH (HU763_011975).
  1-Dephospho-KDO2-lipid A <=> 1-PEtN-KDO2-lipid A. Phosphatidylethanolamine + 1-Dephospho-KDO2-lipid A <=> Diacylglycerol + 1-PEtN-KDO2-lipid A (R12202, EC 2.7.8.43). Catalysed by lipid A ethanolaminephosphotransferase: HU763_017975.
  8-Amino-7-(carboxyamino)nonanoate <=> Dethiobiotin. 8-Amino-7-(carboxyamino)nonanoate + ATP <=> Dethiobiotin + ADP + Orthophosphate (R12934, EC 6.3.3.3). Catalysed by dethiobiotin synthetase: bioD.
  1D-myo-Inositol 3-phosphate <=> myo-Inositol. 1D-myo-Inositol 3-phosphate + H2O <=> myo-Inositol + Orthophosphate (R01187, EC 3.1.3.25). Catalysed by myo-inositol-1(or 4)-monophosphatase: HU763_004430.
  N-Acetylputrescine <=> N4-Acetylaminobutanal. N-Acetylputrescine + H2O + Oxygen <=> N4-Acetylaminobutanal + Ammonia + Hydrogen peroxide (R04025, EC 1.4.3.4). Catalysed by monoamine oxidase: HU763_022340.
  5-Hydroxy-L-tryptophan <=> Serotonin. 5-Hydroxy-L-tryptophan <=> Serotonin + CO2 (R02701, EC 4.1.1.28). Catalysed by aromatic-L-amino-acid/L-tryptophan decarboxylase: HU763_014475.
  3,4-Dihydroxy-L-phenylalanine <=> Dopamine. 3,4-Dihydroxy-L-phenylalanine <=> Dopamine + CO2 (R02080, EC 4.1.1.28). Catalysed by aromatic-L-amino-acid/L-tryptophan decarboxylase: HU763_014475.
  (S)-Malate <=> Pyruvate + CO2. (S)-Malate + NADP+ <=> Pyruvate + CO2 + NADPH + H+ (R00216, EC 1.1.1.40). Catalysed by malate dehydrogenase (oxaloacetate-decarboxylating)(NADP+): HU763_022950.
  sn-Glycerol 3-phosphate <=> 1-Acyl-sn-glycerol 3-phosphate. sn-Glycerol 3-phosphate + Acyl-CoA <=> 1-Acyl-sn-glycerol 3-phosphate + CoA (R00851, EC 2.3.1.15). Catalysed by glycerol-3-phosphate O-acyltransferase: plsB (HU763_005755).
  1-Acyl-sn-glycerol 3-phosphate <=> Phosphatidate. Phosphatidate + CoA <=> 1-Acyl-sn-glycerol 3-phosphate + Acyl-CoA (R02241, EC 2.3.1.51). Catalysed by 1-acyl-sn-glycerol-3-phosphate acyltransferase: HU763_000095, HU763_007390.
  N6-Hydroxy-L-lysine <=> N6-Acetyl-N6-hydroxy-L-lysine. Acetyl-CoA + N6-Hydroxy-L-lysine <=> CoA + N6-Acetyl-N6-hydroxy-L-lysine (R03168, EC 2.3.1.102). Catalysed by acetyl CoA:N6-hydroxylysine acetyl transferase: HU763_016445.
  alpha-Carotene <=> Zeinoxanthin. alpha-Carotene + 2 Reduced ferredoxin + H+ + Oxygen <=> Zeinoxanthin + 2 Oxidized ferredoxin + H2O (R07530, EC 1.14.15.24). Catalysed by beta-carotene 3-hydroxylase: HU763_012410.
  Canthaxanthin <=> Phoenicoxanthin. Canthaxanthin + 2 Reduced ferredoxin + H+ + Oxygen <=> Phoenicoxanthin + 2 Oxidized ferredoxin + H2O (R07568, EC 1.14.15.24). Catalysed by beta-carotene 3-hydroxylase: HU763_012410.
  Phoenicoxanthin <=> Astaxanthin. Phoenicoxanthin + 2 Reduced ferredoxin + H+ + Oxygen <=> Astaxanthin + 2 Oxidized ferredoxin + H2O (R07572, EC 1.14.15.24). Catalysed by beta-carotene 3-hydroxylase: HU763_012410.
  Prephenate <=> 3-(4-Hydroxyphenyl)pyruvate. Prephenate + NAD+ <=> 3-(4-Hydroxyphenyl)pyruvate + CO2 + NADH + H+ (R01728, EC 1.3.1.12). Catalysed by cyclohexadieny/prephenate dehydrogenase / 3-phosphoshikimate 1-carboxyvinyltransferase: HU763_007085.
  4-Aminobutanoate <=> Succinate semialdehyde. 4-Aminobutanoate + 2-Oxoglutarate <=> Succinate semialdehyde + L-Glutamate (R01648, EC 2.6.1.19). Catalysed by 5-aminovalerate/4-aminobutyrate aminotransferase: gabT.
  Succinate semialdehyde <=> Succinate. Succinate semialdehyde + NAD+ + H2O <=> Succinate + NADH + H+ (R00713, EC 1.2.1.16, 1.2.1.24). Catalysed by succinate-semialdehyde dehydrogenase / glutarate-semialdehyde dehydrogenase: gabD; succinate-semialdehyde dehydrogenase: HU763_012225.
  Succinate semialdehyde <=> Succinate. Succinate semialdehyde + NADP+ + H2O <=> Succinate + NADPH + H+ (R00714, EC 1.2.1.16, 1.2.1.79). Catalysed by succinate-semialdehyde dehydrogenase / glutarate-semialdehyde dehydrogenase: gabD; succinate-semialdehyde dehydrogenase: HU763_012225.
  L-Ornithine <=> D-Ornithine (R00672, EC 5.1.1.10). Catalysed by amino-acid racemase: alr.
  L-Arogenate <=> L-Phenylalanine. L-Arogenate <=> L-Phenylalanine + H2O + CO2 (R00691, EC 4.2.1.51). Catalysed by chorismate mutase / prephenate dehydratase: pheA.
  L-Ornithine <=> Putrescine. L-Ornithine <=> Putrescine + CO2 (R00670, EC 4.1.1.17). Catalysed by ornithine decarboxylase: HU763_004560.
  Nitrite <=> Ammonia. Ammonia + 3 NAD+ + 2 H2O <=> Nitrite + 3 NADH + 3 H+ (R00787, EC 1.7.1.15). Catalysed by nitrite reductase (NADH) large subunit: nirB (HU763_006485); nitrite reductase (NADH) small subunit: nirD (HU763_006490).
  D-Arginine <=> 5-Guanidino-2-oxopentanoate. D-Arginine + Acceptor + H2O <=> 5-Guanidino-2-oxopentanoate + Ammonia + Reduced acceptor (R11018, EC 1.4.99.6). Catalysed by D-arginine dehydrogenase: HU763_009280.
  Thiosulfate <=> Tetrathionate. 2 Thiosulfate + 2 Ferricytochrome c <=> Tetrathionate + 2 Ferrocytochrome c (R00029, EC 1.8.2.2). Catalysed by thiosulfate dehydrogenase: HU763_015085.
  UDP-N-acetyl-alpha-D-glucosamine <=> UDP-N-acetyl-D-mannosamine (R00420, EC 5.1.3.14). Catalysed by UDP-N-acetylglucosamine 2-epimerase (non-hydrolysing): wecB (HU763_007225).
  Hexadecanoic acid <=> Palmitoyl-CoA. ATP + Hexadecanoic acid + CoA <=> AMP + Palmitoyl-CoA + Diphosphate (R01280, EC 6.2.1.3). Catalysed by long-chain-fatty-acid---CoA ligase: fadD1 (HU763_017695), fadD2 (HU763_017700).
  Ubiquinone + NADH + H+ => Ubiquinol + NAD+. Ubiquinone + NADH + H+ + 4 H+ <=> Ubiquinol + NAD+ + 4 H+ (R11945, EC 7.1.1.2). Catalysed by NADH-quinone oxidoreductase subunit A: HU763_015910; NADH-quinone oxidoreductase subunit B: HU763_015915; NADH-quinone oxidoreductase subunit E: nuoE (HU763_015925); NADH-quinone oxidoreductase subunit F: nuoF (HU763_015930); NADH-quinone oxidoreductase subunit G: nuoG (HU763_015935); NADH-quinone oxidoreductase subunit H: nuoH (HU763_015940); NADH-quinone oxidoreductase subunit I: nuoI (HU763_015945); NADH-quinone oxidoreductase subunit J: nuoJ (HU763_015950); NADH-quinone oxidoreductase subunit K: nuoK (HU763_015955); NADH-quinone oxidoreductase subunit L: nuoL (HU763_015960); NADH-quinone oxidoreductase subunit M: nuoM (HU763_015965); NADH-quinone oxidoreductase subunit N: nuoN (HU763_015970); NADH-quinone oxidoreductase subunit C/D: nuoC (HU763_015920).
  D-Ribose 5-phosphate <=> 5-Phospho-alpha-D-ribose 1-diphosphate. ATP + D-Ribose 5-phosphate <=> AMP + 5-Phospho-alpha-D-ribose 1-diphosphate (R01049, EC 2.7.6.1). Catalysed by ribose-phosphate pyrophosphokinase: HU763_003880, prs (HU763_011165).
  Thiosulfate <=> Sulfate. Thiosulfate + 5 H2O + 8 Ferricytochrome c <=> 2 Sulfate + 8 Ferrocytochrome c + 10 H+ (R10151). Catalysed by sulfur-oxidizing protein SoxY: HU763_013735.
  2-Oxoadipate <=> Glutaryl-CoA. 2-Oxoadipate + CoA + NAD+ <=> Glutaryl-CoA + CO2 + NADH + H+ (R01933, EC 1.2.1.-). Catalysed by dihydrolipoyl dehydrogenase: lpdA; 2-oxoglutarate dehydrogenase E2 component (dihydrolipoamide succinyltransferase): odhB.
  3-Dehydroshikimate <=> 3,4-Dihydroxybenzoate. 3-Dehydroshikimate <=> 3,4-Dihydroxybenzoate + H2O (R01627, EC 4.2.1.118). Catalysed by 3-dehydroshikimate dehydratase: HU763_014465.
  Malonyl-[acyl-carrier protein] + Hexadecanoyl-[acp] <=> 3-Oxostearoyl-[acp]. Hexadecanoyl-[acp] + Malonyl-[acyl-carrier protein] <=> 3-Oxostearoyl-[acp] + Acyl-carrier protein + CO2 (R07762, EC 2.3.1.179, 2.3.1.41). Catalysed by 3-oxoacyl-[acyl-carrier-protein] synthase I: fabB; 3-oxoacyl-[acyl-carrier-protein] synthase II: fabF, HU763_024515.
  3-Oxostearoyl-[acp] <=> (3R)-3-Hydroxyoctadecanoyl-[acyl-carrier protein]. 3-Oxostearoyl-[acp] + NADPH + H+ <=> (3R)-3-Hydroxyoctadecanoyl-[acyl-carrier protein] + NADP+ (R07763, EC 1.1.1.100). Catalysed by 3-oxoacyl-[acyl-carrier protein] reductase: HU763_003055, HU763_007420, fabG.
  (3R)-3-Hydroxyoctadecanoyl-[acyl-carrier protein] <=> (2E)-Octadecenoyl-[acp]. (3R)-3-Hydroxyoctadecanoyl-[acyl-carrier protein] <=> (2E)-Octadecenoyl-[acp] + H2O (R07764, EC 2.3.1.-, 4.2.1.-). Catalysed by 3-hydroxyacyl-[acyl-carrier-protein] dehydratase: fabZ.
  Retinol <=> Retinal. Retinol + NAD+ <=> Retinal + NADH + H+ (R02124, EC 1.1.1.1). Catalysed by S-(hydroxymethyl)glutathione dehydrogenase / alcohol dehydrogenase: HU763_005950; alcohol dehydrogenase, propanol-preferring: adhP (HU763_015180).
  Links beta-Carotene and Zeaxanthin. beta-Carotene + 4 Reduced ferredoxin + 2 H+ + 2 Oxygen <=> Zeaxanthin + 4 Oxidized ferredoxin + 2 H2O (R09747, EC 1.14.15.24). Catalysed by beta-carotene 3-hydroxylase: HU763_012410.
  CoA <=> Acyl-carrier protein. CoA + Apo-[acyl-carrier protein] <=> Adenosine 3',5'-bisphosphate + Acyl-carrier protein (R01625, EC 2.7.8.7). Catalysed by enterobactin synthetase component D / holo-[acyl-carrier protein] synthase: HU763_018380.
  Acyl-carrier protein <=> Pantetheine 4'-phosphate. Acyl-carrier protein + H2O <=> Pantetheine 4'-phosphate + Apo-[acyl-carrier protein] (R01623, EC 3.1.4.14). Catalysed by acyl carrier protein phosphodiesterase: HU763_019840.
  Pantetheine 4'-phosphate <=> Dephospho-CoA. Dephospho-CoA + H2O <=> Pantetheine 4'-phosphate + AMP (R03036, EC 3.6.1.9). Catalysed by nucleoside triphosphate diphosphatase: mazG (HU763_006230).
  Acetoacetyl-CoA <=> Acetoacetate. Succinyl-CoA + Acetoacetate <=> Succinate + Acetoacetyl-CoA (R00410, EC 2.8.3.5). Catalysed by 3-oxoacid CoA-transferase subunit A: HU763_012065; 3-oxoacid CoA-transferase subunit B: HU763_012070.
  Acetoacetyl-CoA <=> Acetoacetate. ATP + Acetoacetate + CoA <=> AMP + Diphosphate + Acetoacetyl-CoA (R01357, EC 6.2.1.16). Catalysed by acetoacetyl-CoA synthetase: HU763_011965.
  Acetoacetyl-CoA <=> (S)-3-Hydroxybutanoyl-CoA. (S)-3-Hydroxybutanoyl-CoA + NADP+ <=> Acetoacetyl-CoA + NADPH + H+ (R01976, EC 1.1.1.157). Catalysed by 3-hydroxybutyryl-CoA dehydrogenase: HU763_010430, paaC.
  (S)-3-Hydroxybutanoyl-CoA <=> (R)-3-Hydroxybutanoyl-CoA (R03276, EC 5.1.2.3). Catalysed by 3-hydroxyacyl-CoA dehydrogenase / enoyl-CoA hydratase / 3-hydroxybutyryl-CoA epimerase / enoyl-CoA isomerase: fadB.
  (R)-3-Hydroxybutanoyl-CoA <=> Poly-beta-hydroxybutyrate. n (R)-3-Hydroxybutanoyl-CoA <=> Poly-beta-hydroxybutyrate + n CoA (R04254, EC 2.3.1.304). Catalysed by poly[(R)-3-hydroxyalkanoate] polymerase subunit PhaC: phaC (HU763_022440), phaC (HU763_022450).
  Crotonoyl-CoA <=> Butanoyl-CoA. Butanoyl-CoA + NAD+ <=> Crotonoyl-CoA + NADH + H+ (R01171, EC 1.3.1.44). Catalysed by enoyl-[acyl-carrier protein] reductase / trans-2-enoyl-CoA reductase (NAD+): HU763_020620.
  3-Oxopropanoate <=> beta-Alanine. L-Alanine + 3-Oxopropanoate <=> Pyruvate + beta-Alanine (R00907, EC 2.6.1.18). Catalysed by beta-alanine--pyruvate transaminase: HU763_003130.
  Propanoyl-CoA <=> Propanoyl phosphate. Propanoyl-CoA + Orthophosphate <=> Propanoyl phosphate + CoA (R00921, EC 2.3.1.8). Catalysed by phosphate acetyltransferase: pta.
  Propanoyl-CoA <=> 2-Methylacetoacetyl-CoA. Propanoyl-CoA + Acetyl-CoA <=> CoA + 2-Methylacetoacetyl-CoA (R00927, EC 2.3.1.16). Catalysed by acetyl-CoA acyltransferase: fadA.
  Propanoyl-CoA <=> Enzyme N6-(S-propyldihydrolipoyl)lysine. Propanoyl-CoA + Enzyme N6-(dihydrolipoyl)lysine <=> CoA + Enzyme N6-(S-propyldihydrolipoyl)lysine (R10998, EC 2.3.1.168). Catalysed by 2-oxoisovalerate dehydrogenase E2 component (dihydrolipoyl transacylase): HU763_017260.
  Fumarate <=> L-Aspartate. L-Aspartate <=> Fumarate + Ammonia (R00490, EC 4.3.1.1). Catalysed by aspartate ammonia-lyase: aspA (HU763_024275).
  L-Glutamate <=> L-Glutamine. L-Glutamine + H2O <=> L-Glutamate + Ammonia (R00256, EC 3.5.1.2, 6.3.5.5). Catalysed by glutaminase: glsB (HU763_014855); carbamoyl-phosphate synthase large subunit: carB; carbamoyl-phosphate synthase small subunit: carA.
  2-Oxoglutaramate <=> 2-Oxoglutarate. 2-Oxoglutaramate + H2O <=> 2-Oxoglutarate + Ammonia (R00269, EC 3.5.1.3). Catalysed by omega-amidase: HU763_004535.
  L-Glutamate <=> D-Glutamate (R00260, EC 5.1.1.3). Catalysed by glutamate racemase: murI (HU763_003925).
  2-Oxoglutarate <=> L-Glutamate. 2 L-Glutamate + NADP+ <=> L-Glutamine + 2-Oxoglutarate + NADPH + H+ (R00114, EC 1.4.1.13). Catalysed by glutamate synthase (NADPH) large chain: gltB; glutamate synthase (NADPH) small chain: HU763_022900.
  L-Glutamate <=> (S)-1-Pyrroline-5-carboxylate. (S)-1-Pyrroline-5-carboxylate + NAD+ + 2 H2O <=> L-Glutamate + NADH + H+ (R00707, EC 1.2.1.88). Catalysed by RHH-type transcriptional regulator, proline utilization regulon repressor / proline dehydrogenase / delta 1-pyrroline-5-carboxylate dehydrogenase: putA.
  2-Oxoglutarate <=> L-Glutamate. L-Glutamate + NAD+ + H2O <=> 2-Oxoglutarate + Ammonia + NADH + H+ (R00243, EC 1.4.1.2). Catalysed by glutamate dehydrogenase: HU763_008385.
  Glyoxylate <=> 2-Hydroxy-3-oxopropanoate. 2 Glyoxylate <=> 2-Hydroxy-3-oxopropanoate + CO2 (R00013, EC 4.1.1.47). Catalysed by tartronate-semialdehyde synthase: gcl (HU763_016700).
  Glyoxylate <=> Glycolate. Glycolate + NADP+ <=> Glyoxylate + NADPH + H+ (R00465, EC 1.1.1.79). Catalysed by glyoxylate/hydroxypyruvate/2-ketogluconate reductase: HU763_020455.
  (4R)-4-Hydroxy-2-oxoglutarate <=> L-erythro-4-Hydroxyglutamate. L-erythro-4-Hydroxyglutamate + 2-Oxoglutarate <=> (4R)-4-Hydroxy-2-oxoglutarate + L-Glutamate (R05052, EC 2.6.1.1). Catalysed by aspartate aminotransferase: HU763_013980.
  L-erythro-4-Hydroxyglutamate <=> L-1-Pyrroline-3-hydroxy-5-carboxylate. L-1-Pyrroline-3-hydroxy-5-carboxylate + NAD+ + 2 H2O <=> L-erythro-4-Hydroxyglutamate + NADH + H+ (R04444, EC 1.2.1.88). Catalysed by RHH-type transcriptional regulator, proline utilization regulon repressor / proline dehydrogenase / delta 1-pyrroline-5-carboxylate dehydrogenase: putA.
  L-erythro-4-Hydroxyglutamate <=> L-1-Pyrroline-3-hydroxy-5-carboxylate. L-1-Pyrroline-3-hydroxy-5-carboxylate + NADP+ + 2 H2O <=> L-erythro-4-Hydroxyglutamate + NADPH + H+ (R04445, EC 1.2.1.88). Catalysed by RHH-type transcriptional regulator, proline utilization regulon repressor / proline dehydrogenase / delta 1-pyrroline-5-carboxylate dehydrogenase: putA.
  L-erythro-4-Hydroxyglutamate <=> L-4-Hydroxyglutamate semialdehyde. L-erythro-4-Hydroxyglutamate + NADH + H+ <=> L-4-Hydroxyglutamate semialdehyde + NAD+ + H2O (R05051, EC 1.2.1.88). Catalysed by RHH-type transcriptional regulator, proline utilization regulon repressor / proline dehydrogenase / delta 1-pyrroline-5-carboxylate dehydrogenase: putA.
